One subsystem of 44742.4 (emmamglass/ProbioticsAndWomensHealth), a genome-scale metabolic model of Desulfovibrio fairfieldensis: 8 reactions and 10 genes.
The model file names no subsystems; reactions are grouped by the subsystem or pathway that their identifiers have in BiGG, VMH, KEGG or MetaCyc, so a group may be only a fragment of its pathway.
Gene identifiers with a prefix, such as dfi:AXF13_14505, appear to be sequence matches in KEGG and can belong to other species.

1. 4-Hydroxybenzoate Carboxy-Lyase (Phenol-Forming), EC 4.1.1.61
   4-Hydroxybenzoate + H+ -> Phenol + CO2  (cytosol)
   Genes: dfi:AXF13_14505

2. (S)-2-Hydroxy-2-Phenylacetate:Acceptor 2-Oxidoreductase, EC 1.1.99.31
   (S)-Mandelate + FMN <-> FMNH2 + Benzoylformate  (cytosol)
   Genes: bhm:D558_0941

3. 4-Nitrophenylphosphatase, EC 3.1.3.1, 3.1.3.2, 3.1.3.41
   4-Nitrophenyl phosphate + H2O <-> PNP + Phosphate  (cytosol)
   Genes: dfi:AXF13_04400

4. Acylamide aminohydrolase, EC 3.5.1.4
   Benzamide + H2O -> Benzoate + NH3  (cytosol)
   Genes: lagg:B0E33_10030 or dfi:AXF13_12155 or vei:Veis_0353

5. Nitrile aminohydrolase, EC 3.5.5.1
   Cyanobenzene + 2 H2O <-> NH3 + Benzoate  (cytosol)
   Genes: gms:SOIL9_79060

6. Benzoyl phosphate phosphohydrolase, EC 3.6.1.7
   Benzoyl phosphate + H2O -> Phosphate + H+ + Benzoate  (cytosol)
   Genes: pecq:AD017_30410

7. 5-carboxyvanillate 5-carboxy-lyase (vanillate-forming)
   4-Hydroxy-5-methoxy-1,3-benzenedicarboxylate + H+ -> Vanillate + CO2  (cytosol)
   Genes: alb:AEB_P1347

8. vanillin:NAD oxidoreductase, EC 1.2.1.67
   Vanillin + H2O + NAD <-> NADH + 2 H+ + Vanillate  (cytosol)
   Genes: phr:C6569_00880

Genes: dfi:AXF13_14505, bhm:D558_0941, dfi:AXF13_04400, lagg:B0E33_10030, dfi:AXF13_12155, vei:Veis_0353, pecq:AD017_30410, alb:AEB_P1347, phr:C6569_00880, gms:SOIL9_79060

Subsystem: Aminobenzoate degradation